Model Exported from COBRA Toolbox (emilpaulitz/PCM): sulfolipid synthesis, eukaryotic pathway
Organism: an organism or community that the file does not name
3 reactions and 3 genes.

- UDP-6-sulfoquinovose [chloroplast] + [GL0201] DG(16:0/18:2(9Z,12Z)), eukaryotic [chloroplastMembrane] + 10.3011 prot_G01466 [chloroplast] => Uridine diphosphate [chloroplast] + H+, proton [chloroplast] + [GL0501] SQDG(16:0/18:2(9Z,12Z)), eukaryotic [chloroplastMembrane]. sulfoquinovosyl transferase (EC 2.4.1.-), encoded by ATTaz_0_5G10220.
- O2, oxygen [chloroplast] + 2 H+, proton [chloroplast] + 2 Reduced ferredoxin [chloroplast] + [GL0501] SQDG(16:0/18:2(9Z,12Z)), eukaryotic [chloroplastMembrane] + 70.4592 prot_G00730 [chloroplast] => 2 H2O, water [chloroplast] + 2 Oxidized ferredoxin [chloroplast] + [GL0501] SQDG(16:0/18:3(9Z,12Z,15Z)), eukaryotic [chloroplastMembrane]. sn-2 acyl-lipid omega-3 desaturase, chloroplastic (EC 1.14.19.35), encoded by ATTaz_0_3G20180.
- O2, oxygen [chloroplast] + 2 H+, proton [chloroplast] + 2 Reduced ferredoxin [chloroplast] + [GL0501] SQDG(16:0/18:2(9Z,12Z)), eukaryotic [chloroplastMembrane] + 69.0866 prot_G01523 [chloroplast] => 2 H2O, water [chloroplast] + 2 Oxidized ferredoxin [chloroplast] + [GL0501] SQDG(16:0/18:3(9Z,12Z,15Z)), eukaryotic [chloroplastMembrane]. sn-2 acyl-lipid omega-3 desaturase, chloroplastic (EC 1.14.19.35), encoded by ATTaz_0_5G14410.